C_comes_ATCC27758 (cumbof/muODE): S-adenosyl-L-methionine salvage I
Organism: an organism or community that the file does not name
4 reactions and 3 genes.

1. 5-Methyltetrahydropteroyltri-L-glutamate:L-homocysteine S-methyltransferase (rxn03052_c0), EC 2.1.1.14
   Homocysteine + 5-Methyltetrahydropteroyltri-L-glutamate => L-Methionine + Tetrahydropteroyltri-L-glutamate  (cytosol)
   KEGG R04405; MetaNetX MNXR101555

2. ATP:L-methionine S-adenosyltransferase (rxn00126_c0), EC 2.5.1.6
   H2O + ATP + L-Methionine => H+ + Phosphate + PPi + S-Adenosyl-L-methionine  (cytosol)
   Genes: NZ_DS499522_1_5 or NZ_DS499539_1_12
   KEGG R00177; MetaNetX MNXR101407

3. 5-methyltetrahydropteroyltri-L-glutamate:L-selenohomocysteine Se-methyltransferase (rxn16206_c0), EC 2.1.1.13
   5-Methyltetrahydropteroyltri-L-glutamate + Selenohomocysteine <=> Tetrahydropteroyltri-L-glutamate + Selenomethionine  (cytosol)
   Genes: NZ_DS499548_1_93

4. ATP:L-selenomethione S-adenosyltransferase (rxn03264_c0), EC 2.5.1.6
   H2O + ATP + Selenomethionine => H+ + Phosphate + PPi + Se-Adenosylselenomethionine  (cytosol)
   Genes: NZ_DS499522_1_5 or NZ_DS499539_1_12
   KEGG R04771; MetaNetX MNXR104321